Glutathione metabolism in Homo sapiens
Subsystem of blankName (saracardoso/Metabolic_Models), a genome-scale metabolic model of Homo sapiens. It holds 17 reactions and 33 genes.

- formylglutathione + H+ + NADH ⇌ hydroxymethylglutathione + NAD+ in the cytosol. MAR03933 (EC 1.1.1.284), encoded by ADH5. PMID 18288723.
- formylglutathione + H2O → formate + GSH + H+ in the cytosol. MAR03937 (EC 3.1.2.12), encoded by ESD. PMID 18288723.
- 2 GSH + H2O2 → GSSG + 2 H2O in the cytosol. MAR04116 (EC 1.11.1.9, 1.11.1.15), encoded by GPX7 or PRDX1 or PRDX6 or PRDX5 or GPX8 or PRDX3 or GPX4 or PRDX2 or GPX2 or GPX6 or GPX3 or GPX5 or GPX1. PMID 12427732, 2229017, 25178, 28781, 4209402, 6882790, 7437054. Closed in the default model.
- GSSG + H+ + NADH → 2 GSH + NAD+ in the cytosol. MAR03868 (EC 1.8.1.7), encoded by GSR. PMID 10781871, 12821209, 237878, 31912, 4380255, 8981046, 9621574.
- GSH + H2O → cys-gly + glutamate in the cytosol. MAR04175 (EC 2.3.2.2, 3.4.11.4), encoded by GGT5 or GGT1 or GGTLC2 or GGT7 or GGT2P or GGT6 or GGTLC3. PMID 1968061, 3511062.
- cys-gly + H2O → cysteine + glycine in the cytosol. MAR04328 (EC 3.4.11.1, 3.4.11.2), encoded by LAP3 or NPEPPS or ANPEP. PMID 16189153, 9751082.
- ATP + cysteine + glutamate → ADP + gamma-glutamyl-cysteine + H+ + Pi in the cytosol. MAR04324 (EC 6.3.2.2), encoded by GCLC and GCLM. PMID 10218110, 10978506.
- ATP + gamma-glutamyl-cysteine + glycine → ADP + GSH + H+ + Pi in the cytosol. MAR04326 (EC 6.3.2.3), encoded by GSS. PMID 10978506, 11080313, 2888673.
- alanine [cytosol] + GSH [cytosol] → (5-L-glutamyl)-L-amino acid [extracellular] + cys-gly [extracellular]. MAR08769 (EC 2.3.2.2), encoded by GGT5 or GGT1 or GGTLC2 or GGT7 or GGT2P or GGTLC1 or GGT6.
- (5-L-glutamyl)-L-amino acid [extracellular] → 5-oxoproline [cytosol] + alanine [cytosol]. MAR08770 (EC 2.3.2.4), encoded by GGCT or GGACT.
- 5-oxoproline + ATP + 2 H2O → ADP + glutamate + H+ + Pi in the cytosol. MAR03889 (EC 3.5.2.9), encoded by OPLAH. PMID 10078874, 9516961.
- cys-gly + H2O → cysteine + glycine in the extracellular. MAR04329 (EC 3.4.11.1, 3.4.11.2), encoded by LAP3 or NPEPPS or ANPEP. PMID 16189153, 9751082. Closed in the default model.
- gamma-glutamyl-cysteine → 5-oxoproline + cysteine in the cytosol. MAR04708 (EC 2.3.2.4), encoded by GGCT or GGACT. PMID 6137189.
- 2 GSH + H2O2 → GSSG + 2 H2O in the extracellular. MAR04120 (EC 1.11.1.9, 1.11.1.15), encoded by GPX7 or PRDX1 or PRDX6 or PRDX5 or GPX8 or PRDX3 or GPX4 or PRDX2 or GPX2 or GPX6 or GPX3 or GPX5 or GPX1. PMID 12427732, 2229017, 25178, 28781, 4209402, 6882790, 7437054. Closed in the default model.
- GSH + H2O → cys-gly + glutamate in the extracellular. MAR04176 (EC 2.3.2.2, 3.4.11.4), encoded by GGT5 or GGT1 or GGTLC2 or GGT7 or GGT2P or GGT6 or GGTLC3. PMID 1968061, 3511062.
- GSSG + H+ + NADH → 2 GSH + NAD+ in the mitochondria. MAR03869 (EC 1.8.1.7), encoded by GSR. PMID 10781871, 12821209, 237878, 31912, 4380255, 8981046, 9621574.
- 2 GSH + H2O2 → GSSG + 2 H2O in the mitochondria. MAR04121 (EC 1.11.1.9, 1.11.1.15), encoded by GPX7 or PRDX1 or PRDX6 or PRDX5 or GPX8 or PRDX3 or GPX4 or PRDX2 or GPX2 or GPX6 or GPX3 or GPX5 or GPX1. PMID 12427732, 2229017, 25178, 28781, 4209402, 6882790, 7437054. Closed in the default model.

Genes: GSR, OPLAH, ADH5, ESD, GPX7, PRDX1, PRDX6, PRDX5, GPX8, PRDX3, GPX4, PRDX2, GPX2, GPX6, GPX3, GPX5, GPX1, GGT5, GGT1, GGTLC2, GGT7, GGT2P, GGT6, GGTLC3, GCLC, GCLM, GSS, LAP3, NPEPPS, ANPEP, GGCT, GGACT, GGTLC1